One subsystem of EMBL GEMs Fusobacterium periodonticum 2 1 31, a genome-scale metabolic model of Fusobacterium periodonticum 2 1 31: 57 reactions and 4 genes.
The model file names no subsystems; reactions are grouped by the subsystem or pathway that their identifiers have in BiGG, VMH, KEGG or MetaCyc, so a group may be only a fragment of its pathway.

reaction | equation | compartment | EC | gene rule | PMID
LalaDgluMdap (tripeptide) transport via diffusion (extracellular to periplasm) | L-alanine-D-glutamate-meso-2,6-diaminoheptanedioate [extracellular space] <-> L-alanine-D-glutamate-meso-2,6-diaminoheptanedioate [periplasm] | several | - | - | -
Acetoacetate transport via diffusion (extracellular to periplasm) | Acetoacetate [extracellular space] <-> Acetoacetate [periplasm] | several | - | - | -
N-Acetyl-D-glucosamine transport via diffusion (extracellular to periplasm) | N-Acetyl-D-glucosamine [extracellular space] <-> N-Acetyl-D-glucosamine [periplasm] | several | - | - | -
Acetate transport via diffusion (extracellular to periplasm) | Acetate [extracellular space] <-> Acetate [periplasm] | several | - | WP_005968866.1 or WP_005969231.1 | -
Adenine transport via diffusion (extracellular to periplasm) | Adenine [extracellular space] <-> Adenine [periplasm] | several | - | - | -
Agmatine transport via diffusion (extracellular to periplasm) | Agmatine [extracellular space] <-> Agmatine [periplasm] | several | - | - | -
L-alanine transport via diffusion (extracellular to periplasm) | L-Alanine [extracellular space] <-> L-Alanine [periplasm] | several | - | - | -
GlcNAc-anhMurNAc transport via diffusion (extracellular to periplasm) | N-Acetyl-D-glucosamine(anhydrous)N-Acetylmuramic acid [extracellular space] <-> N-Acetyl-D-glucosamine(anhydrous)N-Acetylmuramic acid [periplasm] | several | - | - | -
L-aspartate transport via diffusion (extracellular to periplasm) | L-Aspartate [extracellular space] <-> L-Aspartate [periplasm] | several | - | - | -
Butyrate transport via diffusion (extracellular to periplasm) | Butyrate (n-C4:0) [extracellular space] <-> Butyrate (n-C4:0) [periplasm] | several | - | WP_005968866.1 or WP_005969231.1 | -
Calcium (Ca+2) transport via diffusion (extracellular to periplasm) | Calcium [extracellular space] <-> Calcium [periplasm] | several | 3.6.3.8 | WP_005968866.1 or WP_005969231.1 | -
Cadmium (Cd+2) transport via diffusion (extracellular to periplasm) | Cadmium [extracellular space] <-> Cadmium [periplasm] | several | - | WP_005968866.1 or WP_005969231.1 | -
Chloride (Cl-1) transport via diffusion (extracellular to periplasm) | Chloride [extracellular space] <-> Chloride [periplasm] | several | - | WP_005968866.1 or WP_005969231.1 | -
CO2 transport via diffusion (extracellular to periplasm) | CO2 [extracellular space] <-> CO2 [periplasm] | several | - | WP_005968866.1 or WP_005969231.1 | -
Copper (Cu+2) transport via diffusion (extracellular to periplasm) | Cu2+ [extracellular space] <-> Cu2+ [periplasm] | several | - | WP_005968866.1 or WP_005969231.1 | -
D-Alanine transport via diffusion (extracellular to periplasm) | D-Alanine [extracellular space] <-> D-Alanine [periplasm] | several | - | - | -
Ethanol transport via diffusion (extracellular to periplasm) | Ethanol [extracellular space] <-> Ethanol [periplasm] | several | - | WP_005968866.1 or WP_005969231.1 | -
Formaldehyde transport via diffusion (extracellular to periplasm) | Formaldehyde [extracellular space] <-> Formaldehyde [periplasm] | several | - | - | -
Iron (II) transport via diffusion (extracellular to periplasm) | Fe2+ [extracellular space] <-> Fe2+ [periplasm] | several | - | WP_005968866.1 or WP_005969231.1 | -
Iron (III) transport via diffusion (extracellular to periplasm) | Fe3+ [extracellular space] <-> Fe3+ [periplasm] | several | - | WP_005968866.1 or WP_005969231.1 | -
Formate transport via diffusion (extracellular to periplasm) | Formate [extracellular space] <-> Formate [periplasm] | several | - | WP_005968866.1 or WP_005969231.1 | -
Glycerophoglycerol transport via diffusion (extracellular to periplasm) | Glycerophosphoglycerol [extracellular space] <-> Glycerophosphoglycerol [periplasm] | several | - | - | -
Beta D-galactose transport via diffusion (extracellular to periplasm) | Beta D-Galactose [extracellular space] <-> Beta D-Galactose [periplasm] | several | - | - | -
Glucose transport via diffusion (extracellular to periplasm) | D-Glucose [extracellular space] <-> D-Glucose [periplasm] | several | - | - | -
D-glucuronat transport via diffusion (extracellular to periplasm) | D-Glucuronate [extracellular space] <-> D-Glucuronate [periplasm] | several | - | WP_005968866.1 or WP_005969231.1 | -
L-glutamine transport via diffusion (extracellular to periplasm) | L-Glutamine [extracellular space] <-> L-Glutamine [periplasm] | several | - | - | -
Glycerol-3-phosphate transport via diffusion (extracellular to periplasm) | Glycerol 3-phosphate [extracellular space] <-> Glycerol 3-phosphate [periplasm] | several | - | - | -
Glycerol transport via diffusion (extracellular to periplasm) | Glycerol [extracellular space] <-> Glycerol [periplasm] | several | - | WP_005968866.1 or WP_005969231.1 | -
Glycine transport via diffusion (extracellular to periplasm) | Glycine [extracellular space] <-> Glycine [periplasm] | several | - | - | -
Glutathione transport via diffusion (extracellular to periplasm) | Reduced glutathione [extracellular space] <-> Reduced glutathione [periplasm] | several | - | - | -
H2O transport via diffusion (extracellular to periplasm) | H2O [extracellular space] <-> H2O [periplasm] | several | - | WP_005968840.1 or WP_005968866.1 or WP_005969231.1 (can also be spontaneous) | -
Hydrogen transport via diffusion (extracellular to periplasm) | H2 [extracellular space] <-> H2 [periplasm] | several | - | WP_005968866.1 or WP_005969231.1 | -
Proton transport via diffusion (extracellular to periplasm) | H+ [extracellular space] <-> H+ [periplasm] | several | - | WP_005968866.1 or WP_005969231.1 | -
Hexanoate transport via diffusion (extracellular to periplasm) | Hexanoate (n-C6:0) [extracellular space] <-> Hexanoate (n-C6:0) [periplasm] | several | - | - | -
Hypoxanthine transport via diffusion (extracellular to periplasm) | Hypoxanthine [extracellular space] <-> Hypoxanthine [periplasm] | several | - | WP_005968866.1 or WP_005969231.1 | -
L-isoleucine transport via diffusion (extracellular to periplasm) | L-Isoleucine [extracellular space] <-> L-Isoleucine [periplasm] | several | - | WP_005968866.1 or WP_005969231.1 | -
Potassium transport via diffusion (extracellular to periplasm) | Potassium [extracellular space] <-> Potassium [periplasm] | several | - | WP_005968866.1 or WP_005969231.1 | -
L-leucine transport via diffusion (extracellular to periplasm) | L-Leucine [extracellular space] <-> L-Leucine [periplasm] | several | - | WP_005968866.1 or WP_005969231.1 | -
L-lysine transport via diffusion (extracellular to periplasm) | L-Lysine [extracellular space] <-> L-Lysine [periplasm] | several | - | WP_005968866.1 or WP_005969231.1 | -
Methanol transport via diffusion (extracellular to periplasm) | Methanol [extracellular space] <-> Methanol [periplasm] | several | - | WP_005968866.1 or WP_005969231.1 | -
Magnesium (Mg+2) transport via diffusion (extracellular to periplasm) | Magnesium [extracellular space] <-> Magnesium [periplasm] | several | - | WP_005968866.1 or WP_005969231.1 | -
Sodium transport via diffusion (extracellular to periplasm) | Sodium [extracellular space] <-> Sodium [periplasm] | several | - | WP_005968866.1 or WP_005969231.1 | -
Ammonia transport via diffusion (extracellular to periplasm) | Ammonium [extracellular space] <-> Ammonium [periplasm] | several | - | WP_005968866.1 or WP_005969231.1 (can also be spontaneous) | -
Nickel transport via diffusion (extracellular to periplasm) | Nickel [extracellular space] <-> Nickel [periplasm] | several | - | WP_005968866.1 or WP_005969231.1 | -
Nitrite transport via diffusion (extracellular to periplasm) | Nitrite [extracellular space] <-> Nitrite [periplasm] | several | - | WP_005968866.1 or WP_005969231.1 | -
Nitrate transport via diffusion (extracellular to periplasm) | Nitrate [extracellular space] <-> Nitrate [periplasm] | several | - | WP_005968866.1 or WP_005969231.1 | -
Phosphate transport via diffusion (extracellular to periplasm) | Phosphate [extracellular space] <-> Phosphate [periplasm] | several | - | WP_005968866.1 or WP_005969231.1 | -
Pantothenate transport via diffusion (extracellular to periplasm) | (R)-Pantothenate [extracellular space] <-> (R)-Pantothenate [periplasm] | several | - | - | -
Propionate transport via diffusion | Propionate (n-C3:0) [extracellular space] <-> Propionate (n-C3:0) [periplasm] | several | - | WP_005968866.1 or WP_005969231.1 | -
L-Prolinylglycine transport via diffusion (extracellular to periplasm) | L-Prolinylglycine [extracellular space] <-> L-Prolinylglycine [periplasm] | several | - | - | -
Pyruvate transport via diffusion (extracellular to periplasm) | Pyruvate [extracellular space] <-> Pyruvate [periplasm] | several | - | WP_005968866.1 or WP_005969231.1 | -
Ribose transport via diffusion (extracellular to periplasm) | D-Ribose [extracellular space] <-> D-Ribose [periplasm] | several | - | - | -
Sulfate transport via diffusion (extracellular to periplasm) | Sulfate [extracellular space] <-> Sulfate [periplasm] | several | - | WP_005968866.1 or WP_005969231.1 | -
Sucrose transport transport via diffusion (extracellular to periplasm) | Sucrose [extracellular space] <-> Sucrose [periplasm] | several | - | - | -
Sucrose transport via permease | Sucrose [periplasm] -> Sucrose [cytosol] | several | - | WP_005966835.1 | -
L-valine transport via diffusion (extracellular to periplasm) | L-Valine [extracellular space] <-> L-Valine [periplasm] | several | - | WP_005968866.1 or WP_005969231.1 | -
Zinc (Zn+2) transport via diffusion (extracellular to periplasm) | Zinc [extracellular space] <-> Zinc [periplasm] | several | - | WP_005968866.1 or WP_005969231.1 | -

Genes: WP_005968866.1, WP_005969231.1, WP_005968840.1, WP_005966835.1

Subsystem: Transport, Outer Membrane Porin